Path2Models BMID000000141838: Reactions with no subsystem (part 5 of 5)
Organism: Geodermatophilus obscurus (strain ATCC 25078 / DSM 43160 / JCM 3152 / G-20)
719 reactions and 602 genes.

- H(+) + ascorbate + L-dehydroascorbate ⇌ 2 Ascorbate radical in the intracellular. MNXR57496_i (EC 1.11.1.11), no gene assigned.
- 2 H2O + 2 Ascorbate radical ⇌ 2 H(+) + 2 ascorbate + hydrogen peroxide in the intracellular. MNXR56782_i (EC 1.11.1.11), no gene assigned.
- H(+) + 2 ascorbate + hydrogen peroxide ⇌ ascorbate + 2 H2O + L-dehydroascorbate in the intracellular. MNXR22154_i (EC 1.11.1.11), no gene assigned.
- H(+) + H2O + L-dehydroascorbate ⇌ dehydroascorbate (bicyclic form) in the intracellular. MNXR22392_i, no gene assigned.
- H(+) + 2,3-diketogulonate ⇌ dehydroascorbate (bicyclic form) in the intracellular. MNXR22391_i, no gene assigned.
- 3 H(+) + L-threonate + oxalate(2-) ⇌ hydrogen peroxide + dehydroascorbate (bicyclic form) in the intracellular. MNXR22393_i, no gene assigned.
- 3 H(+) + cyclic-2,3-O-oxalyl-L-threonate ⇌ dehydroascorbate (bicyclic form) in the intracellular. MNXR22397_i, no gene assigned.
- H2O + an all-trans-retinyl ester ⇌ oleate + all-trans-retinol in the intracellular. MNXR22237_i (EC 3.1.1.1), encoded by MetaCyc_GI00_2315_MONOMER or MetaCyc_GI00_3898_MONOMER.
- a polycistronic tRNA precursor ⇌ a polycistronic tRNA precursor + a tRNA precursor with a 5' extension and a long 3' trailer in the intracellular. MNXR24306_i (EC 3.1.26.12), no gene assigned.
- glutathione + 4-hydroxynon-2-enal ⇌ 4-hydroxy-2-nonenal-glutathione conjugate in the intracellular. MNXR63158_i (EC 2.5.1.18), encoded by MetaCyc_GI00_3843_MONOMER.
- H(+) + 2,4-dinitrophenyl-S-glutathione + Cl(-) ⇌ 1-chloro-2,4-dinitrobenzene + glutathione in the intracellular. MNXR61974_i (EC 2.5.1.18), encoded by MetaCyc_GI00_3843_MONOMER.
- glutathione + RX ⇌ HX + a glutathione-toxin conjugate in the intracellular. MNXR20437_i (EC 2.5.1.18), encoded by MetaCyc_GI00_3843_MONOMER.
- H(+) + HSO(3)(-) ⇌ HSO(3)(-) in the intracellular. MNXR23192_i, no gene assigned.
- thioredoxin + ribonucleoside diphosphate ⇌ thioredoxin disulfide + H2O + 2'-deoxyribonucleoside diphosphate in the intracellular. 2'-Deoxyribonucleoside diphosphate:oxidized-thioredoxin 2'-oxidoreductase (EC 1.17.4.1), encoded by MetaCyc_GI00_3941_MONOMER.
- thioredoxin + a protein-L-methionine-(R)-S-oxide ⇌ thioredoxin disulfide + H2O + L-methionine zwitterion in the intracellular. MNXR61474_i (EC 1.8.4.12), encoded by MetaCyc_GI00_1922_MONOMER.
- H2O + a protein with N-terminal methionine ⇌ L-methionine zwitterion + a peptide in the intracellular. MNXR61744_i (EC 3.4.11.18), encoded by MetaCyc_GI00_4261_MONOMER or MetaCyc_GI00_4537_MONOMER.
- thioredoxin + a protein-L-methionine-(S)-S-oxide ⇌ thioredoxin disulfide + H2O + L-methionine zwitterion in the intracellular. MNXR63596_i (EC 1.8.4.11), encoded by MetaCyc_GI00_109_MONOMER.
- thioredoxin ⇌ thioredoxin disulfide + 2 e(-) in the intracellular. MNXR64198_i, no gene assigned.
- 5-L-glutamyl amino acid + a peptide ⇌ a (5-L-glutamyl)-L-peptide + an L-amino acid in the intracellular. MNXR61958_i (EC 2.3.2.2), encoded by MetaCyc_GI00_1107_MONOMER or MetaCyc_GI00_2360_MONOMER.
- dipeptide ⇌ 2 an L-amino acid in the intracellular. MNXR61750_i (EC 3.4.13.19), encoded by MetaCyc_GI00_2475_MONOMER.
- H2O + a peptide ⇌ an L-amino acid + a peptide in the intracellular. MNXR61739_i (EC 3.4.11.1, 3.4.11.14, 3.4.11.16, 3.4.11.9, 3.4.16.5, 3.4.17.1, 3.4.17.18, 3.4.17.19), encoded by MetaCyc_GI00_1122_MONOMER or MetaCyc_GI00_3396_MONOMER.
- L-ornithinium(1+) + a 2-oxocarboxylate ⇌ L-glutamic 5-semialdehyde zwitterion + an L-amino acid in the intracellular. L-Ornithine:2-oxo-acid aminotransferase (EC 2.6.1.13), encoded by MetaCyc_GI00_2837_MONOMER.
- L-histidine zwitterion + an L-amino acid ⇌ a dipetide with histidine at the C terminal position + H2O in the intracellular. MNXR36923_i (EC 3.4.13.20), encoded by MetaCyc_GI00_4293_MONOMER.
- H2O + a peptide with a leader sequence ⇌ a leader sequence + a peptide in the intracellular. MNXR61786_i (EC 3.4.21.89), encoded by MetaCyc_GI00_1129_MONOMER or MetaCyc_GI00_4048_MONOMER.
- protein polypeptide chain ⇌ a peptide in the intracellular. MNXR61742_i (EC 3.4.11.15, 3.4.11.20, 3.4.11.21, 3.4.11.3, 3.4.11.6, 3.4.18.1, 3.4.21.-, 3.4.21.1, 3.4.21.10, 3.4.21.100, 3.4.21.102, 3.4.21.103, 3.4.21.106, 3.4.21.107, 3.4.21.108, 3.4.21.109, 3.4.21.112, 3.4.21.117, 3.4.21.118, 3.4.21.12, 3.4.21.19, 3.4.21.2, 3.4.21.20, 3.4.21.25, 3.4.21.26, 3.4.21.3, 3.4.21.34, 3.4.21.35, 3.4.21.36, 3.4.21.37, 3.4.21.39, 3.4.21.4, 3.4.21.48, 3.4.21.49, 3.4.21.50, 3.4.21.53, 3.4.21.57, 3.4.21.59, 3.4.21.61, 3.4.21.62, 3.4.21.63, 3.4.21.64, 3.4.21.65, 3.4.21.66, 3.4.21.67, 3.4.21.70, 3.4.21.71, 3.4.21.76, 3.4.21.78, 3.4.21.79, 3.4.21.80, 3.4.21.81, 3.4.21.82, 3.4.21.90, 3.4.21.91, 3.4.21.92, 3.4.21.93, 3.4.21.94, 3.4.21.96, 3.4.21.97, 3.4.21.99, 3.4.22.1, 3.4.22.10, 3.4.22.15, 3.4.22.16, 3.4.22.2, 3.4.22.25, 3.4.22.27, 3.4.22.3, 3.4.22.30, 3.4.22.31, 3.4.22.32, 3.4.22.33, 3.4.22.34, 3.4.22.35, 3.4.22.37, 3.4.22.38, 3.4.22.39, 3.4.22.41, 3.4.22.42, 3.4.22.43, 3.4.22.44, 3.4.22.46, 3.4.22.47, 3.4.22.48, 3.4.22.50, 3.4.22.51, 3.4.22.52, 3.4.22.6, 3.4.22.67, 3.4.22.7, 3.4.22.8, 3.4.23.1, 3.4.23.12, 3.4.23.16, 3.4.23.18, 3.4.23.19, 3.4.23.2, 3.4.23.20, 3.4.23.21, 3.4.23.22, 3.4.23.23, 3.4.23.24, 3.4.23.25, 3.4.23.26, 3.4.23.28, 3.4.23.29, 3.4.23.3, 3.4.23.30, 3.4.23.31, 3.4.23.32, 3.4.23.34, 3.4.23.40, 3.4.23.41, 3.4.23.42, 3.4.23.44, 3.4.23.47, 3.4.23.49, 3.4.23.5, 3.4.24.1, 3.4.24.11, 3.4.24.12, 3.4.24.15, 3.4.24.17, 3.4.24.18, 3.4.24.20, 3.4.24.21, 3.4.24.22, 3.4.24.23, 3.4.24.24, 3.4.24.25, 3.4.24.26, 3.4.24.27, 3.4.24.28, 3.4.24.29, 3.4.24.30, 3.4.24.31, 3.4.24.33, 3.4.24.34, 3.4.24.35, 3.4.24.36, 3.4.24.37, 3.4.24.38, 3.4.24.39, 3.4.24.40, 3.4.24.41, 3.4.24.42, 3.4.24.43, 3.4.24.44, 3.4.24.45, 3.4.24.46, 3.4.24.47, 3.4.24.48, 3.4.24.49, 3.4.24.50, 3.4.24.51, 3.4.24.52, 3.4.24.53, 3.4.24.54, 3.4.24.6, 3.4.24.60, 3.4.24.61, 3.4.24.62, 3.4.24.63, 3.4.24.65, 3.4.24.66, 3.4.24.67, 3.4.24.69, 3.4.24.72, 3.4.24.73, 3.4.24.74, 3.4.24.78, 3.4.24.81, 3.4.24.83, 3.4.24.85, 3.4.25.1, 5.3.4.1), encoded by MetaCyc_GI00_1604_MONOMER or MetaCyc_GI00_1605_MONOMER or MetaCyc_GI00_1561_MONOMER or MetaCyc_GI00_945_MONOMER or MetaCyc_GI00_1200_MONOMER.
- H2O + a O-sialoglycoprotein ⇌ a peptide in the intracellular. MNXR61809_i (EC 3.4.24.57), encoded by MetaCyc_GI00_4507_MONOMER.
- H2O + oligopeptide ⇌ a peptide + dipeptide in the intracellular. MNXR61756_i (EC 3.4.14.2, 3.4.14.4, 3.4.15.1, 3.4.15.4, 3.4.15.5), encoded by MetaCyc_GI00_956_MONOMER.
- 1-ammonio-1-deoxy-scyllo-inositol + 2-oxoglutaramate ⇌ L-glutamine zwitterion + 2D-2,3,5/4,6-pentahydroxycyclohexanone in the intracellular. MNXR36807_i (EC 2.6.1.50), encoded by MetaCyc_GI00_4342_MONOMER.
- H(+) + methanol + indole-3-acetate ⇌ methyl indole-3-acetate + H2O in the intracellular. MNXR21002_i (EC 3.1.1.1), encoded by MetaCyc_GI00_2315_MONOMER or MetaCyc_GI00_3898_MONOMER.
- H2O + methyl (-)-jasmonate ⇌ H(+) + methanol + jasmonate in the intracellular. MNXR62209_i (EC 3.1.1.1), encoded by MetaCyc_GI00_2315_MONOMER or MetaCyc_GI00_3898_MONOMER.
- H(+) + methanol + salicylate ⇌ methyl salicylate + H2O in the intracellular. MNXR24752_i (EC 3.1.1.1), encoded by MetaCyc_GI00_2315_MONOMER or MetaCyc_GI00_3898_MONOMER.
- acceptor beta-D-glucuronoside + H2O ⇌ a primary alcohol + D-glucuronate in the intracellular. MNXR61891_i (EC 3.2.1.31), no gene assigned.
- keto-D-fructuronate ⇌ D-glucuronate in the intracellular. MNXR61965_i (EC 5.3.1.12), no gene assigned.
- sn-glycerol 1-phosphate(2-) + a diacylglycerol prolipoprotein ⇌ a prolipoprotein + sn-glycerol 3-phosphate(2-) in the intracellular. MNXR63856_i, encoded by MetaCyc_GI00_3252_MONOMER.
- isocitrate(3-) ⇌ citrate in the intracellular. citrate hydroxymutase (EC 4.2.1.3), encoded by Gobs_2080.
- (2S)-2-isopropylmalate(2-) ⇌ (2R,3S)-3-isopropylmalate(2-) in the intracellular. 3-isopropylmalate dehydratase (EC 4.2.1.33), encoded by Gobs_4053 or Gobs_4052 or MetaCyc_GI00_4098_MONOMER or MetaCyc_GI00_4099_MONOMER.
- glycolaldehyde + 2-amino-6-(hydroxymethyl)-7,8-dihydropteridin-4-ol ⇌ 7,8-dihydromonapterin in the intracellular. MNXR62226_i (EC 4.1.2.25), encoded by MetaCyc_GI00_632_MONOMER.
- H2O + a trans-2-enoyl-CoA ⇌ a (3R)-3-hydroxyacyl-CoA in the intracellular. MNXR22911_i (EC 4.2.1.119), encoded by MetaCyc_GI00_63_MONOMER or MetaCyc_GI00_911_MONOMER or MetaCyc_GI00_1662_MONOMER or MetaCyc_GI00_1684_MONOMER or MetaCyc_GI00_1767_MONOMER or MetaCyc_GI00_2102_MONOMER or MetaCyc_GI00_2260_MONOMER or MetaCyc_GI00_2550_MONOMER or MetaCyc_GI00_3707_MONOMER or MetaCyc_GI00_3816_MONOMER or MetaCyc_GI00_4142_MONOMER or MetaCyc_GI00_4174_MONOMER.
- a cis-2-enoyl-CoA + H2O ⇌ a (3R)-3-hydroxyacyl-CoA in the intracellular. MNXR22956_i (EC 4.2.1.17), encoded by MetaCyc_GI00_63_MONOMER or MetaCyc_GI00_911_MONOMER or MetaCyc_GI00_1662_MONOMER or MetaCyc_GI00_1684_MONOMER or MetaCyc_GI00_1767_MONOMER or MetaCyc_GI00_2102_MONOMER or MetaCyc_GI00_2260_MONOMER or MetaCyc_GI00_2550_MONOMER or MetaCyc_GI00_3707_MONOMER or MetaCyc_GI00_3816_MONOMER or MetaCyc_GI00_4142_MONOMER or MetaCyc_GI00_4174_MONOMER or MetaCyc_GI00_302_MONOMER.
- double-stranded DNA ⇌ a 5'-phosphooligonucleotide in the intracellular. MNXR63859_i (EC 3.1.11.5), encoded by MetaCyc_GI00_2687_MONOMER or MetaCyc_GI00_2849_MONOMER.
- (S)-methylmalonyl-CoA ⇌ (R)-methylmalonyl-CoA in the intracellular. MNXR62032_i (EC 5.1.99.1), encoded by MetaCyc_GI00_4162_MONOMER.
- H2O + peptidoglycan D-alanyl-DAP crosslink ⇌ peptidoglycan tetrapeptide, glycan chain 1 + peptidoglycan tetrapeptide, glycan chain 2 in the intracellular. MNXR49853_i (EC 3.4.-.-), encoded by MetaCyc_GI00_625_MONOMER.
- actinorhodin intermediate ⇌ 2 Dihydrokalafungin in the intracellular. MNXR63995_i, no gene assigned.
- octaketide ⇌ a (1'-hydroxy-3',5'-dioxo-2'-(3''-oxobutanoyl)cyclohexyl)-3,5-dioxohexanethioate-[PKS-acp] in the intracellular. MNXR63993_i (EC 2.3.1.-), no gene assigned.
- H(+) + GMP(3-) + adenosylcobalamin 5'-phosphate ⇌ adenosylcobinamide-GDP + alpha-ribazole 5'-phosphate(2-) in the intracellular. MNXR11325_i (EC 2.7.8.26), encoded by MetaCyc_GI00_597_MONOMER.
- H2O + adenosylcobalamin 5'-phosphate ⇌ adenosylcobalamin + phosphate in the intracellular. MNXR9339_i (EC 3.1.3.73), encoded by MetaCyc_GI00_1635_MONOMER.
- CDP-D-glucose(2-) ⇌ CDP-N-methyl-L-glucosamine in the intracellular. MNXR23827_i, no gene assigned.
- H(+) + CDP + dihydrostreptomycin 6-phosphate(1+) ⇌ CDP-N-methyl-L-glucosamine + O-(1->4)-alpha-L-dihydrostreptosylstreptidine 6-phosphate zwitterion in the intracellular. MNXR63753_i, no gene assigned.
- 2 H(+) + streptomycin 6-phosphate(1+) ⇌ dihydrostreptomycin 6-phosphate(1+) in the intracellular. MNXR23829_i, no gene assigned.
- H(+) + CoA + 3-hydroxy-2-isobutyrate ⇌ 3-hydroxy-2-methylpropanoyl-CoA(4-) + H2O in the intracellular. 3-Hydroxy-2-methylpropanoyl-CoA hydrolase (EC 3.1.2.4), encoded by MetaCyc_GI00_4142_MONOMER.
- H2O + methylacrylyl-CoA ⇌ 3-hydroxy-2-methylpropanoyl-CoA(4-) in the intracellular. MNXR62029_i (EC 4.2.1.17), encoded by MetaCyc_GI00_63_MONOMER or MetaCyc_GI00_911_MONOMER or MetaCyc_GI00_1662_MONOMER or MetaCyc_GI00_1684_MONOMER or MetaCyc_GI00_1767_MONOMER or MetaCyc_GI00_2102_MONOMER or MetaCyc_GI00_2260_MONOMER or MetaCyc_GI00_2550_MONOMER or MetaCyc_GI00_3707_MONOMER or MetaCyc_GI00_3816_MONOMER or MetaCyc_GI00_4142_MONOMER or MetaCyc_GI00_4174_MONOMER or MetaCyc_GI00_302_MONOMER.
- H(+) + alpha-D-galactose 1-phosphate(2-) + ADP ⇌ ATP + alpha-D-galactose in the intracellular. MNXR20373_i (EC 2.7.1.6), encoded by MetaCyc_GI00_4102_MONOMER.
- beta-D-galactose ⇌ alpha-D-galactose in the intracellular. MNXR8754_i (EC 5.1.3.3, 5.1.3.-), encoded by MetaCyc_GI00_47_MONOMER or MetaCyc_GI00_1289_MONOMER.
- ADP + single-stranded DNA + phosphate ⇌ a supercoiled duplex DNA + ATP in the intracellular. MNXR63871_i, encoded by MetaCyc_GI00_3783_MONOMER or MetaCyc_GI00_4284_MONOMER or MetaCyc_GI00_4295_MONOMER or MetaCyc_GI00_4296_MONOMER or MetaCyc_GI00_4482_MONOMER or MetaCyc_GI00_5123_MONOMER.
- S-methyl-5-thio-D-ribulose 1-phosphate(2-) ⇌ 1-methylthio-xylulose 5-phosphate: C6H11O7PS in the intracellular. RXN-14006, no gene assigned.
- H(+) + ADP + L-ribulose 5-phosphate(2-) ⇌ ATP + L-ribulose in the intracellular. MNXR5448_i (EC 2.7.1.16), no gene assigned.
- L-ribulose ⇌ L-arabinopyranose in the intracellular. MNXR5440_i (EC 5.3.1.4), encoded by MetaCyc_GI00_250_MONOMER.
- 2 H2O + 2 a phenoxyl radical of a phenolic donor ⇌ a phenolic donor + hydrogen peroxide in the intracellular. MNXR20621_i (EC 1.11.1.7), encoded by MetaCyc_GI00_836_MONOMER or MetaCyc_GI00_1238_MONOMER or MetaCyc_GI00_2435_MONOMER or MetaCyc_GI00_2528_MONOMER.
- H(+) + H2O + guanidine + (S)-1-pyrroline-5-carboxylate ⇌ H(+) + N(omega)-hydroxyarginine in the intracellular. MNXR9565_i (EC 1.14.11.34), no gene assigned.
- trehalose-cis-keto-mono-mycolate + phosphate ⇌ 6-O-cis-keto-mycolyl-trehalose-6-phosphate + H2O in the intracellular. MNXR24435_i (EC 3.1.3.12), encoded by MetaCyc_GI00_5071_MONOMER.
- alpha,alpha'-trehalose 6-mycolate + phosphate ⇌ 6-O-mycolyl-trehalose-6-phosphate + H2O in the intracellular. MNXR24432_i (EC 3.1.3.12), encoded by MetaCyc_GI00_5071_MONOMER.
- trehalose-trans-keto-mono-mycolate + phosphate ⇌ 6-O-trans-keto-mycolyl-trehalose-6-phosphate + H2O in the intracellular. MNXR24436_i (EC 3.1.3.12), encoded by MetaCyc_GI00_5071_MONOMER.
- trehalose-cis-methoxy-mono-mycolate + phosphate ⇌ 6-O-cis-methoxy-mycolyl-trehalose-6-phosphate + H2O in the intracellular. MNXR24433_i (EC 3.1.3.12), encoded by MetaCyc_GI00_5071_MONOMER.
- trehalose-trans-methoxy-mono-mycolate + phosphate ⇌ 6-O-trans-methoxy-mycolyl-trehalose-6-phosphate + H2O in the intracellular. MNXR24434_i (EC 3.1.3.12), encoded by MetaCyc_GI00_5071_MONOMER.
- H2O + cytidine ⇌ aldehydo-D-ribose + cytosine in the intracellular. MNXR5507_i (EC 3.2.2.-), no gene assigned.
- H2O + uridine ⇌ uracil + aldehydo-D-ribose in the intracellular. MNXR6175_i (EC 3.2.2.3), encoded by MetaCyc_GI00_86_MONOMER.
- beta-D-ribose ⇌ aldehydo-D-ribose in the intracellular. MNXR24255_i, no gene assigned.
- H2O + guanosine ⇌ aldehydo-D-ribose + guanine in the intracellular. MNXR24172_i (EC 3.2.2.1), no gene assigned.
- H2O + a nitrile ⇌ fatty amide in the intracellular. Aliphatic amide hydro-lyase (EC 4.2.1.84), encoded by MetaCyc_GI00_2358_MONOMER.
- an AP(apurinic or apyrimidinic) site created by glycosylic bond cleavage ⇌ a damaged DNA (purine or pyrimidine) in the intracellular. MNXR24139_i (EC 3.2.2.23), encoded by MetaCyc_GI00_220_MONOMER or MetaCyc_GI00_4074_MONOMER.
- a D-5-monosubstituted hydantoin ⇌ an L-5-monosubstituted hydantoin in the intracellular. D-5-monosubstituted-hydantoin racemase (EC 5.1.99.5), encoded by MetaCyc_GI00_1270_MONOMER or MetaCyc_GI00_1787_MONOMER.
- ATP + cob(I)yrinate a,c-diamide ⇌ adenosylcob(III)yrinate a,c-diamide + triphosphate(4-) in the intracellular. MNXR62102_i (EC 2.5.1.17), encoded by MetaCyc_GI00_4181_MONOMER or MetaCyc_GI00_557_MONOMER.
- H2O + salicyl-6-hydroxy-2-cyclohexene-on-oyl ⇌ H(+) + salicyl alcohol + 6-hydroxy-2-cyclohexen-one-carboxylate in the intracellular. MNXR22021_i (EC 3.1.1.1), encoded by MetaCyc_GI00_2315_MONOMER or MetaCyc_GI00_3898_MONOMER.
- H2O + benzyl-6-hydroxy-2-cyclohexene-on-oyl ⇌ H(+) + benzyl alcohol + 6-hydroxy-2-cyclohexen-one-carboxylate in the intracellular. MNXR22022_i (EC 3.1.1.1), encoded by MetaCyc_GI00_2315_MONOMER or MetaCyc_GI00_3898_MONOMER.
- L-5-benzyl-hydantoin ⇌ D-5-benzyl-hydantoin in the intracellular. MNXR63743_i, encoded by MetaCyc_GI00_1270_MONOMER or MetaCyc_GI00_1787_MONOMER.
- H2O + phenoxy radical VI ⇌ phenoxy radical VIII + hydrogen peroxide in the intracellular. MNXR21219_i (EC 1.11.2.-), encoded by MetaCyc_GI00_2435_MONOMER.
- H2O + phenoxy radical VI ⇌ 2 H(+) + phenoxy radical VII + hydrogen peroxide in the intracellular. MNXR21218_i (EC 1.11.2.-), encoded by MetaCyc_GI00_2435_MONOMER.
- a DNA containing a apyrimidinic site ⇌ a damaged DNA pyrimidine in the intracellular. MNXR24138_i (EC 4.2.99.18), encoded by MetaCyc_GI00_531_MONOMER.
- a 3'-terminal unsaturated sugar + a 5'-phosphopolynucleotide ⇌ a DNA containing abasic site in the intracellular. MNXR20028_i (EC 4.2.99.18), encoded by MetaCyc_GI00_531_MONOMER.
- (S)-4,5-dihydroxypentane-2,3-dione ⇌ (2S,4S)-2-methyl-2,4-dihydroxydihydrofuran-3-one in the intracellular. MNXR20792_i, no gene assigned.
- H2O + (2S,4S)-2-methyl-2,4-dihydroxydihydrofuran-3-one ⇌ (2S,4S)-2-methyl-2,3,3,4-tetrahydroxytetrahydrofuran in the intracellular. MNXR20794_i, no gene assigned.
- cleaved repressor LexA ⇌ repressor LexA in the intracellular. MNXR19906_i (EC 3.4.21.88), encoded by MetaCyc_GI00_3945_MONOMER.
- (S)-4,5-dihydroxypentane-2,3-dione ⇌ (2R,4S)-2-methyl-2,4-dihydroxydihydrofuran-3-one in the intracellular. MNXR62124_i, no gene assigned.
- H2O + (2R,4S)-2-methyl-2,4-dihydroxydihydrofuran-3-one ⇌ (2R,4S)-2-methyltetrahydrofuran-2,3,3,4-tetrol in the intracellular. MNXR62125_i, no gene assigned.
- H(+) + D-xylulose 5-phosphate(2-) + ADP ⇌ ATP + D-xylulose in the intracellular. MNXR5372_i (EC 2.7.1.17), encoded by MetaCyc_GI00_3014_MONOMER.
- aldehydo-D-xylose ⇌ D-xylulose in the intracellular. MNXR32942_i (EC 5.3.1.5), encoded by MetaCyc_GI00_3015_MONOMER.
- N-acetyl-beta-D-glucosamine + 1,6-anhydro-N-acetyl-beta-muramate ⇌ N-acetyl-β-D-glucosamine(anhydrous)-N-acetylmuramate + H2O in the intracellular. MNXR63890_i (EC 3.2.1.52), encoded by MetaCyc_GI00_392_MONOMER.
- H2O + an N-acetyl-D-galactosalaminyl-[glycoprotein] ⇌ Polysaccharide + N-acetyl-beta-D-galactosamine in the intracellular. MNXR62415_i (EC 3.2.1.52), encoded by MetaCyc_GI00_392_MONOMER.
- H2O + beta-D-GlcpNAc-(1->4)-beta-D-GlcpNAc-(1->4)-beta-D-GlcpNAc ⇌ N-acetyl-D-glucosamine + N,N'-diacetylchitobiose in the intracellular. MNXR62645_i (EC 3.2.1.52), encoded by MetaCyc_GI00_392_MONOMER.
- starch + H2O ⇌ a large-branched glucan in the intracellular. MNXR22478_i (EC 3.2.1.1), encoded by MetaCyc_GI00_1225_MONOMER or MetaCyc_GI00_1557_MONOMER or MetaCyc_GI00_1822_MONOMER or MetaCyc_GI00_2330_MONOMER or MetaCyc_GI00_3112_MONOMER or MetaCyc_GI00_3903_MONOMER or MetaCyc_GI00_4149_MONOMER or MetaCyc_GI00_4946_MONOMER.
- 2,3-diketogulonate ⇌ 2-carboxy-L-xylonolactone in the intracellular. MNXR22398_i, no gene assigned.
- H2O + 2-carboxy-L-xylonolactone ⇌ H(+) + 2-carboxy-L-threo-pentonate in the intracellular. MNXR22399_i, no gene assigned.
- cyclic- 3,4-O-oxalyl-L-threonate ⇌ cyclic-2,3-O-oxalyl-L-threonate in the intracellular. MNXR22400_i, no gene assigned.
- H(+) + Cob(II)alamin + N-acetyl-phophinothricin tripeptide ⇌ N-acetyl-demethylphophinothricin tripeptide + methylcobalamin in the intracellular. MNXR62222_i, no gene assigned.
- H2O + 1-carboxylatovinyl carboxylatophosphonate(3-) ⇌ 2-phosphono-formylglycerate in the intracellular. MNXR21052_i, encoded by MetaCyc_GI00_937_MONOMER.
- H(+) + CMP + phosphate + 2-phosphono-formylglycerate ⇌ 3-phospho-D-glycerate + H2O + CMP-5'-phosphonoformate in the intracellular. MNXR21056_i, no gene assigned.
- H(+) + ADP + a protein-L-tyrosine phosphate ⇌ ATP + a [protein]-L-tyrosine in the intracellular. MNXR19561_i (EC 2.7.10.1, 2.7.10.2), encoded by MetaCyc_GI00_365_MONOMER.
- H2O + a protein-L-tyrosine phosphate ⇌ a [protein]-L-tyrosine + phosphate in the intracellular. MNXR20666_i (EC 3.1.3.48), encoded by MetaCyc_GI00_1262_MONOMER or MetaCyc_GI00_4764_MONOMER or MetaCyc_GI00_4775_MONOMER or MetaCyc_GI00_4776_MONOMER or MetaCyc_GI00_4777_MONOMER or MetaCyc_GI00_4906_MONOMER.
- a protein with oxidized disulfide bonds ⇌ a protein with reduced sulfide groups in the intracellular. MNXR20312_i, encoded by MetaCyc_GI00_1281_MONOMER or MetaCyc_GI00_1572_MONOMER or MetaCyc_GI00_4942_MONOMER.
- beta-lactam + H2O ⇌ a substituted β-amino acid in the intracellular. beta-Lactamhydrolase (EC 3.5.2.6), encoded by MetaCyc_GI00_167_MONOMER or MetaCyc_GI00_303_MONOMER or MetaCyc_GI00_1870_MONOMER or MetaCyc_GI00_2205_MONOMER or MetaCyc_GI00_2258_MONOMER or MetaCyc_GI00_2565_MONOMER or MetaCyc_GI00_2566_MONOMER or MetaCyc_GI00_2748_MONOMER or MetaCyc_GI00_3319_MONOMER or MetaCyc_GI00_4789_MONOMER or MetaCyc_GI00_4923_MONOMER.
- an N-acyl-D-mannosamine ⇌ an N-acyl-D-glucosamine in the intracellular. MNXR20571_i (EC 5.1.3.8), encoded by MetaCyc_GI00_4915_MONOMER.
- single-stranded DNA ⇌ a short RNA Segment in the intracellular. MNXR63873_i (EC 2.7.7.-), encoded by MetaCyc_GI00_1381_MONOMER or MetaCyc_GI00_1530_MONOMER or MetaCyc_GI00_1702_MONOMER.
- an AP(apurinic or apyrimidinic) site created by glycosylic bond cleavage ⇌ AP site removed from DNA in the intracellular. MNXR19648_i (EC 3.1.21.2), encoded by MetaCyc_GI00_3354_MONOMER.
- H2O + 4-coumaroyl-CoA ⇌ 3-(4-hydroxyphenyl)-3-hydroxy-propionyl-CoA in the intracellular. MNXR21330_i (EC 4.2.1.17), encoded by MetaCyc_GI00_63_MONOMER or MetaCyc_GI00_911_MONOMER or MetaCyc_GI00_1662_MONOMER or MetaCyc_GI00_1684_MONOMER or MetaCyc_GI00_1767_MONOMER or MetaCyc_GI00_2102_MONOMER or MetaCyc_GI00_2260_MONOMER or MetaCyc_GI00_2550_MONOMER or MetaCyc_GI00_3707_MONOMER or MetaCyc_GI00_3816_MONOMER or MetaCyc_GI00_4142_MONOMER or MetaCyc_GI00_4174_MONOMER or MetaCyc_GI00_302_MONOMER.
- H2O + a trans-2-enoyl-CoA ⇌ a (3S)-3-hydroxyacyl-CoA in the intracellular. MNXR20333_i (EC 4.2.1.17, 4.2.1.74), encoded by MetaCyc_GI00_63_MONOMER or MetaCyc_GI00_911_MONOMER or MetaCyc_GI00_1662_MONOMER or MetaCyc_GI00_1684_MONOMER or MetaCyc_GI00_1767_MONOMER or MetaCyc_GI00_2102_MONOMER or MetaCyc_GI00_2260_MONOMER or MetaCyc_GI00_2550_MONOMER or MetaCyc_GI00_3707_MONOMER or MetaCyc_GI00_3816_MONOMER or MetaCyc_GI00_4142_MONOMER or MetaCyc_GI00_4174_MONOMER or MetaCyc_GI00_302_MONOMER.
- H2O + 3-trans,5-cis-tetradecadienoyl-CoA ⇌ H(+) + CoA + 3-trans,5-cis-tetradecadienoate in the intracellular. MNXR63918_i (EC 3.1.2.-), no gene assigned.
- 3-trans,5-cis-tetradecadienoyl-CoA ⇌ 2-trans,5-cis-tetradecadienoyl-CoA in the intracellular. MNXR63919_i, no gene assigned.
- H2O + 2-trans,5-cis-tetradecadienoyl-CoA ⇌ 3-hydroxy-5-cis-tetradecenoyl-CoA in the intracellular. MNXR24269_i, encoded by MetaCyc_GI00_63_MONOMER or MetaCyc_GI00_911_MONOMER or MetaCyc_GI00_1662_MONOMER or MetaCyc_GI00_1684_MONOMER or MetaCyc_GI00_1767_MONOMER or MetaCyc_GI00_2102_MONOMER or MetaCyc_GI00_2260_MONOMER or MetaCyc_GI00_2550_MONOMER or MetaCyc_GI00_3707_MONOMER or MetaCyc_GI00_3816_MONOMER or MetaCyc_GI00_4142_MONOMER or MetaCyc_GI00_4174_MONOMER.
- N(6)-acetyl-L-lysine zwitterion + a deacetylated histone ⇌ an acetylated histone in the intracellular. MNXR19964_i (EC 3.5.1.98), encoded by MetaCyc_GI00_3608_MONOMER.
- a cis-Δ3-decenoyl-[acp] ⇌ a trans-Δ2-decenoyl-[acp] in the intracellular. MNXR20037_i (EC 5.3.3.14), no gene assigned.
- H2O + a protein L-serine phosphate ⇌ a [protein]-L-serine + phosphate in the intracellular. MNXR24087_i (EC 3.1.3.-), encoded by MetaCyc_GI00_393_MONOMER or MetaCyc_GI00_1327_MONOMER or MetaCyc_GI00_2047_MONOMER or MetaCyc_GI00_3075_MONOMER or MetaCyc_GI00_4768_MONOMER.
- an insertion sequence element IS30 ⇌ an insertion sequence IS30 with integrated transposon in the intracellular. MNXR24206_i (EC 2.7.7.-), encoded by MetaCyc_GI00_2628_MONOMER or MetaCyc_GI00_2632_MONOMER or MetaCyc_GI00_2927_MONOMER or MetaCyc_GI00_3573_MONOMER.
- H(+) + a kanamycin-3-phosphate + ADP ⇌ kanamycins + ATP in the intracellular. MNXR20475_i (EC 2.7.1.95), encoded by MetaCyc_GI00_367_MONOMER or MetaCyc_GI00_884_MONOMER or MetaCyc_GI00_1642_MONOMER or MetaCyc_GI00_1762_MONOMER or MetaCyc_GI00_1896_MONOMER or MetaCyc_GI00_2827_MONOMER.
- a tRNA pseudouridine38-40 ⇌ a tRNA uridine38-40 in the intracellular. MNXR48354_i (EC 5.4.99.12), encoded by MetaCyc_GI00_3286_MONOMER or MetaCyc_GI00_4006_MONOMER or MetaCyc_GI00_4528_MONOMER.
- H(+) + serine zwitterion + phosphate ⇌ H(+) + O-phosphonatooxyserine(2-) + H2O in the intracellular. MNXR56429_i (EC 3.1.3.3), encoded by MetaCyc_GI00_1371_MONOMER.
- DNA combined with exogenous DNA to form a recombinational junction ⇌ resolution of recombinational junction formation of two intact strands in the intracellular. MNXR19655_i (EC 3.1.22.4), encoded by MetaCyc_GI00_3190_MONOMER or MetaCyc_GI00_3211_MONOMER.
- 3-methyladenine + a DNA containing a purinic site ⇌ a DNA with alkylated adenine + H2O in the intracellular. MNXR24216_i (EC 3.2.2.20), encoded by MetaCyc_GI00_1120_MONOMER.
- H2O + an (S)-2-haloacid ⇌ (R)-2-hydroxyacid + halide in the intracellular. MNXR61477_i (EC 3.8.1.10, 3.8.1.2), encoded by MetaCyc_GI00_4434_MONOMER.
- peptidylproline (ω = 180) ⇌ peptidylproline (ω = 0) in the intracellular. MNXR49336_i (EC 5.2.1.8), encoded by MetaCyc_GI00_3201_MONOMER or MetaCyc_GI00_3202_MONOMER or MetaCyc_GI00_4943_MONOMER or MetaCyc_GI00_30_MONOMER.
- ATP + double-stranded DNA ⇌ a negatively supercoiled DNA + ADP + phosphate in the intracellular. MNXR61838_i (EC 5.99.1.3), encoded by MetaCyc_GI00_10_MONOMER or MetaCyc_GI00_11_MONOMER.
- a negatively supercoiled DNA ⇌ a relaxed DNA in the intracellular. MNXR20040_i (EC 5.99.1.2), encoded by MetaCyc_GI00_617_MONOMER or MetaCyc_GI00_2143_MONOMER.
- H2O + Asn-tRNA(Asn) ⇌ 2 H(+) + L-asparagine zwitterion + tRNA(Asn) in the intracellular. MNXR62606_i (EC 3.1.1.29), encoded by MetaCyc_GI00_931_MONOMER.
- H2O + N-substituted aminoacyl-tRNA ⇌ an N-substituted amino acid + polynucleotide in the intracellular. MNXR61873_i (EC 3.1.1.29), encoded by MetaCyc_GI00_931_MONOMER.
- (6R)-5,10-methenyltetrahydrofolate + ADP + phosphate ⇌ (6S)-5-formyltetrahydrofolate(2-) + ATP in the intracellular. MNXR2316_i (EC 6.3.3.2), encoded by MetaCyc_GI00_898_MONOMER.
- cyclobutadipyrimidine ⇌ DNA-Adjacent-Pyrimidines in the intracellular. MNXR61929_i (EC 4.1.99.3), encoded by MetaCyc_GI00_863_MONOMER.
- a 3' half-tRNA molecule with a hydroxyl on its 5' end ⇌ a ligated tRNA in the intracellular. MNXR24190_i (EC 6.5.1.-), encoded by MetaCyc_GI00_835_MONOMER.
- glycine + L-tyrosine zwitterion + L-aspartate(1-) + L-lysinium(1+) + L-threonine zwitterion + L-isoleucine zwitterion + L-leucine zwitterion + L-valine zwitterion + L-argininium(1+) + L-asparagine zwitterion + glutamate(1-) + L-glutamine zwitterion + L-proline + L-histidine zwitterion + L-alanine zwitterion + L-serine + L-cysteine zwitterion + L-methionine zwitterion + L-phenylalanine + L-tryptophan zwitterion + AMP + GMP(3-) + CMP + UMP(2-) + dAMP + dGMP(2-) + dCMP(2-) + dTMP + glycogen + ATP → ADP + phosphate + biomass in the biomass. BIOMASS_REACTION, no gene assigned.
- H(+) + isobutyryl-CoA + FAD ⇌ H(+) + FADH2 + methylacrylyl-CoA in the intracellular. MNXR62024_i (EC 1.3.8.-), encoded by MetaCyc_GI00_3815_MONOMER.
- hydrogen peroxide + 2 Betanidin ⇌ betanidin quinone + 2 H2O + Betanidin in the intracellular. MNXR63593_i (EC 1.11.1.7), encoded by MetaCyc_GI00_836_MONOMER or MetaCyc_GI00_1238_MONOMER or MetaCyc_GI00_2435_MONOMER or MetaCyc_GI00_2528_MONOMER.
- ATP + long chain polyphosphate ⇌ long chain polyphosphate + ADP in the intracellular. MNXR20651_i (EC 2.7.4.1), encoded by MetaCyc_GI00_4096_MONOMER.
- beta-D-glucose + long chain polyphosphate ⇌ beta-D-glucose 6-phosphate(2-) + long chain polyphosphate in the intracellular. MNXR19557_i (EC 2.7.1.63), encoded by MetaCyc_GI00_1893_MONOMER.
- 6-O-phosphono-D-glucono-1,5-lactone + a reduced cofactor F420 ⇌ beta-D-glucose 6-phosphate(2-) + an oxidized factor F420 in the intracellular. MNXR21362_i (EC 1.1.98.2), encoded by MetaCyc_GI00_2082_MONOMER or MetaCyc_GI00_2123_MONOMER.
- H(+) + an oxidized factor F420 + 5,10-methylenetetrahydromethanopterin(3-) ⇌ a reduced cofactor F420 + 5,10-(methanylylidene)tetrahydromethanopterin(2-) in the intracellular. MNXR19297_i (EC 1.5.99.9), no gene assigned.
- polypeptide ⇌ 2 polypeptide in the intracellular. MNXR19827_i (EC 3.4.11.-, 3.4.11.2, 3.4.21.-), encoded by MetaCyc_GI00_1571_MONOMER.
- H2O + a phosphoprotein ⇌ protein polypeptide chain + phosphate in the intracellular. Phosphoprotein phosphohydrolase (EC 3.1.3.16), encoded by MetaCyc_GI00_1262_MONOMER or MetaCyc_GI00_41_MONOMER.
- ATP + protein polypeptide chain ⇌ a phosphoprotein + ADP in the intracellular. ATP:protein phosphotransferase (EC 2.7.1.13, 2.7.11.1, 2.7.11.10, 2.7.11.11, 2.7.11.12, 2.7.11.13, 2.7.11.17, 2.7.11.21, 2.7.11.22, 2.7.11.24, 2.7.11.25, 2.7.11.30, 2.7.11.8, 2.7.11.9, 2.7.12.1, 2.7.12.2), encoded by MetaCyc_GI00_38_MONOMER or MetaCyc_GI00_65_MONOMER or MetaCyc_GI00_368_MONOMER or MetaCyc_GI00_482_MONOMER or MetaCyc_GI00_1841_MONOMER or MetaCyc_GI00_3401_MONOMER or MetaCyc_GI00_3711_MONOMER or MetaCyc_GI00_3719_MONOMER or MetaCyc_GI00_4292_MONOMER.
- a prenyl-P-P-GlcNAc-ManNAc-P-Gro-(P-Gro)n + CDP-glycerol(2-) ⇌ a prenyl-P-P-GlcNAc-ManNAc-P-Gro-(P-Gro)n + CMP in the intracellular. MNXR24798_i (EC 2.7.8.12), encoded by MetaCyc_GI00_1300_MONOMER.